Arachidonic acid metabolism in Segniliparus rugosus ATCC BAA-974
Subsystem of 679197.3 (emmamglass/ProbioticsAndWomensHealth), a genome-scale metabolic model of Segniliparus rugosus ATCC BAA-974. It holds 6 reactions and 2 genes.
The model file names no subsystems; reactions are grouped by the subsystem or pathway that their identifiers have in BiGG, VMH, KEGG or MetaCyc, so a group may be only a fragment of its pathway.
Identifiers like srt:Srot_0192 are KEGG genes, often of other species, which seem to stand in for this genome's matching genes.

1. Glutathione: 15-HPETE oxidoreductase (rxn04841_c), EC 1.11.1.9
   15(S)-HPETE + 2 GSH -> 15(S)-HETE + H2O + Oxidized glutathione  (cytosol)
   Genes: srt:Srot_0192

2. Glutathione: 5-HPETE oxidoreductase (rxn04840_c), EC 1.11.1.9
   5(S)-HPETE + 2 GSH -> 5-HETE + H2O + Oxidized glutathione  (cytosol)
   Genes: srt:Srot_0192

3. 5,6-EET hydrolase (rxn04914_c), EC 3.3.2.10
   5,6-DHET -> 5,6-EET + H2O  (cytosol)
   Genes: sch:Sphch_3450

4. 11,12-EET hydrolase (rxn04912_c), EC 3.3.2.10
   11,12-DHET -> 11,12-EET + H2O  (cytosol)
   Genes: sch:Sphch_3450

5. 8,9-EET hydrolase (rxn04913_c), EC 3.3.2.10
   8,9-DHET -> 8,9-EET + H2O  (cytosol)
   Genes: sch:Sphch_3450

6. 14,15-EET hydrolase (rxn04911_c), EC 3.3.2.10
   14,15-DHET -> 14,15-EET + H2O  (cytosol)
   Genes: sch:Sphch_3450